Nicotinate and nicotinamide metabolism in Microcystis aeruginosa TAIHU98
Subsystem of Microcystis_aeruginosa_TAIHU98_net_KBase_model (jackmeersman/ComputationalBiologyResearch), a genome-scale metabolic model of Microcystis aeruginosa TAIHU98. It holds 13 reactions and 16 genes.
The model file names no subsystems; reactions are grouped by the subsystem or pathway that their identifiers have in BiGG, VMH, KEGG or MetaCyc, so a group may be only a fragment of its pathway.

reaction | equation | compartment | EC | gene rule | PMID
rxn00083_c0: NADPH:NAD+ oxidoreductase (B-specific) | NAD + NADPH <-> NADH + NADP | cytosol_0 | 1.6.1.1, 1.6.1.2, 1.6.1.3 | ((kb|g.24499.CDS.731 or kb|g.24499.CDS.630)) or ((kb|g.24499.CDS.312)) | -
rxn00077_c0: ATP:NAD+ 2'-phosphotransferase | ATP + NAD <-> NADP + ADP + H+ | cytosol_0 | 2.7.1.23 | kb|g.24499.CDS.5021 or kb|g.24499.CDS.2418 | -
rxn00338_c0: L aspartate oxygen oxidoreductase | O2 + L-Aspartate -> H2O2 + H+ + Iminoaspartate | cytosol_0 | 1.4.3.16 | kb|g.24499.CDS.2433 | -
rxn02988_c0: glycerone phosphate iminosuccinate alkyltransferase cyclizing | Glycerone-phosphate + Iminoaspartate -> 2 H2O + Phosphate + Quinolinate | cytosol_0 | 2.5.1.72 | kb|g.24499.CDS.238 | -
rxn02402_c0: Nicotinate nucleotide pyrophosphate phosphoribosyltransferase carboxylating | H+ + PRPP + Quinolinate -> CO2 + PPi + Nicotinate ribonucleotide | cytosol_0 | 2.4.2.19 | kb|g.24499.CDS.1740 | -
rxn02400_c0: Nicotinate D-ribonucleotide phosphohydrolase | H2O + Nicotinate ribonucleotide -> Phosphate + Nicotinate D-ribonucleoside | cytosol_0 | 3.1.3.5 | kb|g.24499.CDS.149 or kb|g.24499.CDS.327 or kb|g.24499.CDS.629 | -
rxn02155_c0: ATP:nicotinamide-nucleotide adenylyltransferase | ATP + Nicotinate ribonucleotide <-> PPi + Deamido-NAD | cytosol_0 | 2.7.7.1, 2.7.7.18 | ((kb|g.24499.CDS.5085)) or ((kb|g.24499.CDS.1482 or kb|g.24499.CDS.4157)) or ((kb|g.24499.CDS.5085)) | -
rxn00190_c0: Deamido-NAD+:L-glutamine amido-ligase (AMP-forming) | H2O + ATP + L-Glutamine + Deamido-NAD -> NAD + PPi + AMP + L-Glutamate + 2 H+ | cytosol_0 | 6.3.5.1 | kb|g.24499.CDS.5254 | -
rxn00138_c0: deamido NAD ammonia ligase AMP forming | ATP + NH3 + Deamido-NAD -> NAD + PPi + AMP + 2 H+ | cytosol_0 | 6.3.1.5, 6.3.5.1 | kb|g.24499.CDS.5254 | -
rxn01265_c0: Nicotinate D ribonucleotide diphosphate phosphoribosyltransferase | PRPP + Niacin -> PPi + Nicotinate ribonucleotide | cytosol_0 | 2.4.2.11 | unknown gene | -
rxn01670_c0: Nicotinamide ribonucleotide phosphohydrolase | H2O + Nicotinamide ribonucleotide -> Phosphate + N-Ribosylnicotinamide | cytosol_0 | 3.1.3.5 | kb|g.24499.CDS.149 or kb|g.24499.CDS.629 or kb|g.24499.CDS.327 | -
rxn01671_c0: ATP:N-ribosylnicotinamide 5'-phosphotransferase | ATP + N-Ribosylnicotinamide <-> ADP + H+ + Nicotinamide ribonucleotide | cytosol_0 | 2.7.1.22 | kb|g.24499.CDS.2374 | -
rxn00105_c0: ATP:nicotinamide-nucleotide adenylyltransferase | ATP + Nicotinamide ribonucleotide <-> NAD + PPi | cytosol_0 | 2.7.7.1, 2.7.7.18 | ((kb|g.24499.CDS.4157 or kb|g.24499.CDS.1482)) or ((kb|g.24499.CDS.5085)) | -

Genes: kb|g.24499.CDS.238, kb|g.24499.CDS.149, kb|g.24499.CDS.327, kb|g.24499.CDS.629, kb|g.24499.CDS.5254, kb|g.24499.CDS.1740, kb|g.24499.CDS.5085, kb|g.24499.CDS.1482, kb|g.24499.CDS.4157, kb|g.24499.CDS.731, kb|g.24499.CDS.630, kb|g.24499.CDS.312, kb|g.24499.CDS.2374, kb|g.24499.CDS.5021, kb|g.24499.CDS.2418, kb|g.24499.CDS.2433